Xenobiotics metabolism in Escherichia coli KTE197
Subsystem of AGORA2 Escherichia coli KTE197, a genome-scale metabolic model of Escherichia coli KTE197, version 2.01. It holds 38 reactions and 42 genes.

reaction | equation | compartment | EC | gene rule | PMID
2-Aryl-2-methylmalonate carboxy-lyase | 2-Aryl-2-methylmalonate + H+ ⇌ 2-Arylpropionate + CO2 | cytosol | - | A155_RS06745 or WP_001283490.1 | -
alcophosphamide:NAD+ oxidoreductase | Aldophosphamide + H+ + NADH ⇌ Alcophosphamide + NAD+ | cytosol | - | A155_RS12240 or WP_001058802.1 or A155_RS11105 or A155_RS18965 or A155_RS16515 or WP_000741518.1 or A155_RS00910 | -
2-carboxybenzaldehyde dehydrogenase | H2O + NAD+ + o-Formylbenzoic acid ⇌ 2 H+ + NADH + Phthalate | cytosol | - | WP_000799956.1 or A155_RS01670 | -
Cyclohexylamine:oxygen oxidoreductase (deaminating) | Cyclohexylamine + H2O + O2 → Cyclohexanone + Hydrogen peroxide + Ammonium | cytosol | - | WP_001094491.1 or A155_RS05795 | -
(1-Hydroxycyclohexan-1-yl)acetyl-CoA cyclohexanone-lyase | (1-Hydroxycyclohexan-1-yl)acetyl-CoA ⇌ Acetyl-CoA + Cyclohexanone + H+ | cytosol | - | A155_RS16390 or WP_001013499.1 | -
cyclohexane-1,2-dione acylhydrolase (decyclizing) | 6-Oxohexanoate + H+ ⇌ Cyclohexan-1,2-dione + H2O | cytosol | - | A155_RS03905 | -
cis-2-Chloro-4-carboxymethylenebut-2-en-1,4-olide cis-trans-isomerase | cis-2-Chlorodienelactone ⇌ trans-2-Chlorodienelactone | cytosol | - | WP_000781198.1 or A155_RS03900 | -
cis-3-Chloro-2-propene-1-ol:NAD+ oxidoreductase | cis-3-Chloro-2-propene-1-ol + NAD+ ⇌ cis-3-Chloroallyl aldehyde + H+ + NADH | cytosol | - | A155_RS11105 or WP_001058802.1 or A155_RS16515 or A155_RS18965 or A155_RS12240 or A155_RS00910 or WP_000741518.1 | -
Cephalosporin-C acetylhdrolase | Cephalosporin C + H2O ⇌ Acetate + Deacetylcephalosporin C + H+ | cytosol | - | WP_001336442.1 | -
Malonyl-CoA:3,4-dichloroaniline N-malonyltransferase | 3,4-Dichloroaniline + Malonyl-CoA ⇌ N-(3,4-Dichlorophenyl)-malonamate + CoA | cytosol | - | WP_000187925.1 or A155_RS11175 | -
Dichloromethane chloride-lyase (chloride-hydrolysing) | Dichloromethane + H2O ⇌ 2 Hydrochloric Acid + formaldehyde | cytosol | - | A155_RS03485 or WP_000281668.1 or A155_RS21240 | -
formaldehyde:NAD+ oxidoreductase (mycothiol-formylating) | formaldehyde + Mycothiol + NAD+ ⇌ H+ + NADH + S-Formylmycothiol | cytosol | - | A155_RS01670 or WP_000799956.1 | -
5,6-dihydro-5-fluorouracil amidohydrolase | 5,6-Dihydro-5-fluorouracil + H2O ⇌ alpha-Fluoro-beta-ureidopropionic acid + H+ | cytosol | - | A155_RS19550 | -
5-deoxy-5-fluorocytidine aminohydrolase | 5-Deoxy-5-fluorocytidine + H2O + H+ ⇌ 5-Deoxy-5-fluorouridine + Ammonium | cytosol | - | A155_RS15550 | -
N-Formimino-L-aspartate iminohydrolase | H2O + N-Formimino-L-aspartate ⇌ N-Formyl-L-aspartate + Ammonium | cytosol | - | A155_RS15615 | -
ATP:5-fluorodeoxyuridine 5-phosphotransferase | 5-Fluorodeoxyuridine + ATP ⇌ 5-Fluorodeoxyuridine monophosphate + ADP | cytosol | - | WP_001173676.1 | -
ATP:5-fluorouridine 5-phosphotransferase | 5-Fluorouridine + ATP ⇌ 5-Fluorouridine monophosphate + ADP | cytosol | - | WP_000808392.1 or A155_RS04785 | -
5-fluorouridine monophosphate:diphosphate phospho-alpha-D-ribosyl-transferase | 5-Fluorouracil + H+ + 5-Phospho-alpha-D-ribose 1-diphosphate ⇌ 5-Fluorouridine monophosphate + Diphosphate | cytosol | - | A155_RS06970 or WP_000334220.1 | -
ATP:guanidinoethyyl-methyl-phosphate phosphotransferase | ATP + Guanidinoethyl methyl phosphate ⇌ ADP + H+ + N-Phosphoguanidinoethyl methyl phosphate | cytosol | - | A155_RS06165 or WP_000529576.1 | -
4-Hydroxybenzoylformate carboxy-lyase | 4-Hydroxybenzoylformate + H+ ⇌ 4-Hydroxybenzaldehyde (iJN746) + CO2 | cytosol | - | A155_RS09625 | -
Trichloroethanol:NAD+ Oxidoreductase | Chloral Hydrate + H+ + NADH → Trichloroethanol + H2O + NAD+ | cytosol | 1.1.1.1 | A155_RS00910 or WP_000741518.1 or A155_RS18965 or A155_RS16515 or WP_001058802.1 or A155_RS11105 or A155_RS12240 | -
4-Hydroxymethylsalicylaldehyde: NAD+ Oxidoreductase | 2-Hydroxy-4-hydroxymethyl-benzaldehyde + H2O + NAD+ ⇌ 4-Hydroxymethylsalicylate + 2 H+ + NADH | cytosol | - | A155_RS01670 or WP_000799956.1 | -
1-Hydroxy-2-naphthaldehyde: NAD+ Oxidoreductase | 1-Hydroxy-2-naphthaldehyde + H2O + NAD+ ⇌ 1-Hydroxy-2-naphthoate + 2 H+ + NADH | cytosol | - | A155_RS01670 or WP_000799956.1 | -
2-hydroxy-6-oxocyclohexane-1-carbonyl-CoA hydrolase (decyclizing) | 6-Oxo-2-hydroxycyclohexane-1-carboxyl-CoA + H2O ⇌ 3-Hydroxypimelyl-CoA + H+ | cytosol | - | A155_RS16375 or A155_RS07760 | -
4-hydroxy-5-phenyltetrahydro-1,3-oxazin-2-one:NAD+ oxidoreductase | 4-Hydroxy-5-phenyltetrahydro-1,3-oxazin-2-one + NAD+ ⇌ 5-Phenyl-1,3-oxazinane-2,4-dione + H+ + NADH | cytosol | - | A155_RS16515 or A155_RS18965 or WP_001058802.1 or A155_RS11105 or A155_RS12240 or A155_RS00910 or WP_000741518.1 | -
3-Isopropylbut-3-enoyl-CoA thioesterase | 3-Isopropylbut-3-enoyl-CoA + H2O ⇌ 3-Isopropylbut-3-enoic acid + CoA + 2 H+ | cytosol | - | A155_RS16375 or A155_RS07760 | -
2-Ketocyclohexane-1-carboxyl-CoA Hydrolase | 2-Oxocyclohexane-1-carbonyl-CoA + H2O ⇌ 2 H+ + Pimeloyl-CoA | cytosol | - | A155_RS16375 or A155_RS07760 | -
ATP:5-methyldeoxycytidine-5-phosphate phosphotransferase | ATP + Deoxy-5-methylcytidylate ⇌ 5-Methyldeoxycytidine diphosphate + ADP | cytosol | - | WP_000224573.1 | -
3-Methylsalicylaldehyde: NAD+ Oxidoreductase | H2O + 2-Hydroxy-3-methylbenzaldehyde + NAD+ ⇌ 3-Methylsalicylate + 2 H+ + NADH | cytosol | - | A155_RS01670 or WP_000799956.1 | -
1-Naphthaldehyde: NAD+ Oxidoreductase | 1-Naphthaldehyde + H2O + NAD+ ⇌ alpha-Naphthoic acid + 2 H+ + NADH | cytosol | - | WP_000799956.1 or A155_RS01670 | -
2-Naphthaldehyde: NAD+ Oxidoreductase | 2-Naphthaldehyde + H2O + NAD+ ⇌ beta-Naphthoic acid + 2 H+ + NADH | cytosol | - | A155_RS01670 or WP_000799956.1 | -
Penicillin hydrolase | H2O + Penicillin ⇌ H+ + Penicilloic acid | cytosol | - | A155_RS19550 | -
Pentanamide amidohydrolase | H2O + Pentanamide ⇌ Valeric Acid + Ammonium | cytosol | - | WP_000912724.1 | -
Penicillin G Hydrolase | H2O + Penicillin G → Benzylpenicilloic acid + H+ | cytosol | - | A155_RS19550 | -
2-phenyl-1,3-propanediol monocarbamate:NAD+ oxidoreductase | 2-Phenyl-1,3-propanediol monocarbamate + NAD+ ⇌ 3-Carbamoyl-2-phenylpropionaldehyde + H+ + NADH | cytosol | - | A155_RS00910 or WP_000741518.1 or A155_RS11105 or WP_001058802.1 or A155_RS16515 or A155_RS18965 or A155_RS12240 | -
trans-3-Chloro-2-propene-1-ol:NAD+ oxidoreductase | NAD+ + trans-3-Chloro-2-propene-1-ol ⇌ H+ + NADH + trans-3-Chloroallyl aldehyde | cytosol | - | WP_000741518.1 or A155_RS00910 or A155_RS12240 or A155_RS11105 or WP_001058802.1 or A155_RS18965 or A155_RS16515 | -
6-thioinosine 5-monophosphate:NAD+ oxidoreductase | 6-Thioinosine 5-monophosphate + H2O + NAD+ ⇌ 6-Thioxanthine 5-monophosphate + H+ + NADH | cytosol | - | WP_001299507.1 | -
ATP:viomycin O-phosphotransferase | ATP + Viomycin ⇌ ADP + H+ + O-Phosphoviomycin | cytosol | - | WP_000002907.1 or A155_RS20105 | -

Genes: A155_RS06745, WP_001283490.1, A155_RS12240, WP_001058802.1, A155_RS11105, A155_RS18965, A155_RS16515, WP_000741518.1, A155_RS00910, WP_000799956.1, A155_RS01670, WP_001094491.1, A155_RS05795, A155_RS03905, WP_000781198.1, A155_RS03900, WP_001336442.1, WP_000187925.1, A155_RS11175, A155_RS03485, WP_000281668.1, A155_RS21240, A155_RS19550, A155_RS15550, A155_RS15615, WP_001173676.1, WP_000808392.1, A155_RS04785, A155_RS06970, WP_000334220.1, A155_RS06165, WP_000529576.1, A155_RS09625, A155_RS16390, WP_001013499.1, A155_RS16375, A155_RS07760, WP_000224573.1, WP_000912724.1, WP_001299507.1, WP_000002907.1, A155_RS20105